MD1_refined (SystemsBioinformatics/pub-data): Phenylalanine Tyrosine Tryptophan Biosynthesis
Organism: Pseudomonas putida KT2440
20 reactions and 24 genes.

1. 3-deoxy-D-arabino-heptulosonate 7-phosphate synthetase (DDPA), EC 2.5.1.54
   D-Erythrose 4-phosphate + H2O + Phosphoenolpyruvate => 2-Dehydro-3-deoxy-D-arabino-heptonate 7-phosphate + Phosphate  (cytosol)
   Genes: PP_3080 or PP_2324

2. 3-dehydroquinate synthase (DHQS), EC 4.2.3.4
   2-Dehydro-3-deoxy-D-arabino-heptonate 7-phosphate => 3-Dehydroquinate + Phosphate  (cytosol)
   Genes: PP_5078

3. 3-dehydroquinate dehydratase, irreversible (DHQTi), EC 4.2.1.10
   3-Dehydroquinate <=> 3-Dehydroshikimate + H2O  (cytosol)
   Genes: PP_2407 or PP_3003 or PP_0560

4. Shikimate dehydrogenase (SHK3Dr), EC 1.1.1.25, 1.1.1.282
   3-Dehydroshikimate + H+ + NADPH <=> NADP+ + Shikimate  (cytosol)
   Genes: PP_0074 or PP_3002

5. Shikimate kinase (SHKK), EC 2.7.1.71
   ATP + Shikimate => ADP + H+ + Shikimate 5-phosphate  (cytosol)
   Genes: PP_5079

6. 3-phosphoshikimate 1-carboxyvinyltransferase (PSCVT), EC 2.5.1.19
   Phosphoenolpyruvate + Shikimate 5-phosphate <=> 5-O-(1-Carboxyvinyl)-3-phosphoshikimate + Phosphate  (cytosol)
   Genes: PP_1770

7. Chorismate synthase (CHORS), EC 4.2.3.5
   5-O-(1-Carboxyvinyl)-3-phosphoshikimate => Chorismate + Phosphate  (cytosol)
   Genes: PP_1830

8. Anthranilate synthase (ANS), EC 4.1.3.27
   Chorismate + L-Glutamine => Anthranilate + L-Glutamate + H+ + Pyruvate  (cytosol)
   Genes: PP_0417 and PP_0420

9. Anthranilate phosphoribosyltransferase (ANPRT), EC 2.4.2.18
   Anthranilate + 5-Phospho-alpha-D-ribose 1-diphosphate => Diphosphate + N-(5-Phospho-D-ribosyl)anthranilate  (cytosol)
   Genes: PP_0421

10. Phosphoribosylanthranilate isomerase (irreversible) (PRAIi), EC 5.3.1.24
   N-(5-Phospho-D-ribosyl)anthranilate <=> 1-(2-Carboxyphenylamino)-1-deoxy-D-ribulose 5-phosphate  (cytosol)
   Genes: PP_1995

11. Indole-3-glycerol-phosphate synthase (IGPS), EC 4.1.1.48
   1-(2-Carboxyphenylamino)-1-deoxy-D-ribulose 5-phosphate + H+ => C'-(3-Indolyl)-glycerol 3-phosphate + CO2 + H2O  (cytosol)
   Genes: PP_0422

12. Tryptophan synthase (indoleglycerol phosphate) (TRPS1), EC 4.2.1.20
   C'-(3-Indolyl)-glycerol 3-phosphate + L-Serine <=> Glyceraldehyde 3-phosphate + H2O + L-Tryptophan  (cytosol)
   Genes: PP_0082 and PP_0083

13. Tryptophan synthase (indoleglycerol phosphate) (TRPS3), EC 4.1.2.8, 4.2.1.20
   C'-(3-Indolyl)-glycerol 3-phosphate <=> Glyceraldehyde 3-phosphate + Indole  (cytosol)
   Genes: PP_0082

14. Tryptophan synthase (indole) (TRPS2), EC 4.2.1.122, 4.2.1.20
   Indole + L-Serine => H2O + L-Tryptophan  (cytosol)
   Genes: PP_0083

15. Phenylalanine transaminase (PHETA1), EC 2.6.1.1, 2.6.1.42, 2.6.1.5, 2.6.1.57, 2.6.1.58, 2.6.1.9
   2-Oxoglutarate + L-Phenylalanine <=> L-Glutamate + Phenylpyruvate  (cytosol)
   Genes: PP_3590 or PP_1972

16. Chorismate mutase (CHORM), EC 5.4.99.5
   Chorismate => Prephenate  (cytosol)
   Genes: PP_1769

17. Prephenate dehydrogenase (PPND), EC 1.3.1.12
   NAD+ + Prephenate => 3-(4-Hydroxyphenyl)pyruvate + CO2 + NADH  (cytosol)
   Genes: PP_1770

18. Prephenate dehydratase (PPNDH), EC 4.2.1.51, 4.2.1.91
   H+ + Prephenate => CO2 + H2O + Phenylpyruvate  (cytosol)
   Genes: PP_1769

19. Phenylalanyl-tRNA synthetase (PHETRS), EC 6.1.1.20
   ATP + L-Phenylalanine + TRNA(Phe) => AMP + L-Phenylalanyl-tRNA(Phe) + Diphosphate  (cytosol)
   Genes: PP_2469 and PP_2470

20. Tyrosyl-tRNA synthetase (TYRTRS), EC 6.1.1.1
   ATP + TRNA(Tyr) + L-Tyrosine => AMP + Diphosphate + L-Tyrosyl-tRNA(Tyr)  (cytosol)
   Genes: PP_0436